# Cardiolipin Biosynthesis CL(i-14:0/i-15:0/i-19:0/25:0) (PW539029)

Organism: Mus musculus
Category: Metabolic
Propagated by homology from PW450472

## Description
Cardiolipin (CL) is an important component of the inner mitochondrial membrane where it constitutes about 20% of the total lipid composition. It is essential for the optimal function of numerous enzymes that are involved in mitochondrial energy metabolism (Wikipedia). Cardiolipin biosynthesis occurs mainly in the mitochondria, but there also exists an alternative synthesis route for CDP-diacylglycerol that takes place in the endoplasmic reticulum. This second route may supplement this pathway. All membrane-localized enzymes are coloured dark green in the image. First, dihydroxyacetone phosphate (or glycerone phosphate) from glycolysis is used by the cytosolic enzyme glycerol-3-phosphate dehydrogenase [NAD(+)] to synthesize sn-glycerol 3-phosphate. Second, the mitochondrial outer membrane enzyme glycerol-3-phosphate acyltransferase esterifies an acyl-group to the sn-1 position of sn-glycerol 3-phosphate to form 1-acyl-sn-glycerol 3-phosphate (lysophosphatidic acid or LPA). Third, the enzyme 1-acyl-sn-glycerol-3-phosphate acyltransferase converts LPA into phosphatidic acid (PA or 1,2-diacyl-sn-glycerol 3-phosphate) by esterifying an acyl-group to the sn-2 position of the glycerol backbone. PA is then transferred to the inner mitochondrial membrane to continue cardiolipin synthesis. Fourth, magnesium-dependent phosphatidate cytidylyltransferase catalyzes the conversion of PA into CDP-diacylglycerol. Fifth, CDP-diacylglycerol--glycerol-3-phosphate 3-phosphatidyltransferase synthesizes phosphatidylglycerophosphate (PGP). Sixth, phosphatidylglycerophosphatase and protein-tyrosine phosphatase dephosphorylates PGP to form phosphatidylglycerol (PG). Last, cardiolipin synthase catalyzes the synthesis of cardiolipin by transferring a phosphatidyl group from a second CDP-diacylglycerol to PG. It requires a divalent metal cation cofactor.

## Proteins
Glycerol-3-phosphate dehydrogenase [NAD(+)], cytoplasmic (Gpd1, P13707); Glycerol-3-phosphate dehydrogenase [NAD(+)], cytoplasmic (Gpd1, Q5DTS5); 1-Acyl-sn-glycerol-3-phosphate acyltransferase epsilon (Agpat5, Q9D1E8); 1-acyl-sn-glycerol-3-phosphate acyltransferase epsilon (Agpat5, Q8CGN6); Phosphatidate cytidylyltransferase 2 (Cds2, Q99L43); Phosphatidate cytidylyltransferase 2 (Cds2, Q6NSU1); CDP-diacylglycerol--glycerol-3-phosphate 3-phosphatidyltransferase, mitochondrial (Pgs1, Q8BHF7); CDP-diacylglycerol--glycerol-3-phosphate 3-phosphatidyltransferase, mitochondrial (Pgs1, Q8R4R7); Phosphatidylglycerophosphatase and protein-tyrosine phosphatase 1 (Ptpmt1, Q66GT5); Phosphatidylglycerophosphatase and protein-tyrosine phosphatase 1 (Ptpmt1, Q9D622); Glycerol-3-phosphate acyltransferase; Cardiolipin synthase

## Genes in the diagram
Gpam, Crls1

## Metabolites
CDP-DG(i-14:0/i-15:0); Coenzyme A; Cytidine monophosphate; Cytidine triphosphate; Dihydroxyacetone phosphate; Glycerol 3-phosphate; Hydrogen Ion; Isopentadecanoyl-CoA; Isotetradecanoyl-CoA; LysoPA(i-14:0/0:0); NAD; NADH; PA(i-14:0/i-15:0); PG(16:0/16:0); PGP(i-14:0/i-15:0); Phosphate; Pyrophosphate; Water

## Reactions among these elements
1. Dihydroxyacetone phosphate + NADH => Glycerol 3-phosphate + NAD; enzyme: Glycerol-3-phosphate dehydrogenase [NAD(+)], cytoplasmic (Gpd1)
2. Isotetradecanoyl-CoA + Glycerol 3-phosphate => Coenzyme A + LysoPA(i-14:0/0:0); enzyme: Glycerol-3-phosphate acyltransferase
3. LysoPA(i-14:0/0:0) + Isopentadecanoyl-CoA => PA(i-14:0/i-15:0) + Coenzyme A; enzyme: 1-Acyl-sn-glycerol-3-phosphate acyltransferase epsilon
4. Cytidine triphosphate + PA(i-14:0/i-15:0) => Pyrophosphate + CDP-DG(i-14:0/i-15:0); enzyme: Phosphatidate cytidylyltransferase 2
5. CDP-DG(i-14:0/i-15:0) + Glycerol 3-phosphate => PGP(i-14:0/i-15:0) + Cytidine monophosphate; enzyme: CDP-diacylglycerol--glycerol-3-phosphate 3-phosphatidyltransferase, mitochondrial